Butanoate metabolism in an organism or community that the file does not name
Subsystem of iCTH665 (maranasgroup/iCTH669), a genome-scale metabolic model of an organism or community that the file does not name. It holds 4 reactions and 7 genes.
The model file names no subsystems; reactions are grouped by the subsystem or pathway that their identifiers have in BiGG, VMH, KEGG or MetaCyc, so a group may be only a fragment of its pathway.

reaction | equation | compartment | EC | gene rule | PMID
Butanal:NAD+ oxidoreductase (CoA-acylating) | Butyryl CoA c + H plus c + NADH_c → Butanal_c + CoA_c + NAD_c | cytosol | 1.2.1.10, 1.2.1.57 | GenBank_iron__containing_alcohol_dehydrogenase_Clo1313_1798 | -
(R,R)-Butane-2,3-diol:NAD+ oxidoreductase | ACTN + H plus c + NADH_c → BDOH_c + NAD_c | cytosol | 1.1.1.4, 1.1.1.-, 1.1.1.303, 1.1.1.76, 1.1.1.304 | GenBank_iron__containing_alcohol_dehydrogenase_Clo1313_2130 or GenBank_nucleotide_sugar_dehydrogenase_Clo1313_3003 | -
2-hydroxyglutaryl-CoA dehydratase | Glutaconyl 1 CoA c + H2O_c + H plus c ⇌ 2 Hydroxyglutaryl CoA c | cytosol | 4.2.1.- | GenBank_polysaccharide_biosynthesis_protein_CapD_Clo1313_2997 or GenBank_polysaccharide_biosynthesis_protein_CapD_Clo1313_0239 or GenBank_polysaccharide_biosynthesis_protein_CapD_Clo1313_2905 or GenBank_2__hydroxyglutaryl__CoA_dehydratase_D__component_Clo1313_0654 | -
meso-2,3-butanediol:NAD+ oxidoreductase | ACTN + H plus c + NADH_c → S S 2 3 Butanediol c + NAD_c | cytosol | 1.1.1.5 | GenBank_iron__containing_alcohol_dehydrogenase_Clo1313_2130 or GenBank_nucleotide_sugar_dehydrogenase_Clo1313_3003 | -

Genes: GenBank_iron__containing_alcohol_dehydrogenase_Clo1313_1798, GenBank_iron__containing_alcohol_dehydrogenase_Clo1313_2130, GenBank_nucleotide_sugar_dehydrogenase_Clo1313_3003, GenBank_polysaccharide_biosynthesis_protein_CapD_Clo1313_2997, GenBank_polysaccharide_biosynthesis_protein_CapD_Clo1313_0239, GenBank_polysaccharide_biosynthesis_protein_CapD_Clo1313_2905, GenBank_2__hydroxyglutaryl__CoA_dehydratase_D__component_Clo1313_0654